One subsystem of AGORA 1.03 Alloprevotella tannerae ATCC 51259, a genome-scale metabolic model of Alloprevotella tannerae ATCC 51259: 7 reactions and 14 genes.

reaction | equation | compartment | EC | gene rule | PMID
N-Acetyl-D-glucosamine amidohydrolase | N-acetyl-D-glucosamine + H2O -> acetate + D-Glucosamine | cytosol | - | g.2651.peg.2354 or g.2651.peg.4353 | -
CDPglucose 4,6-hydro-lyase | CDPglucose -> CDP-4-dehydro-6-deoxy-D-glucose + H2O | cytosol | - | g.2651.peg.1226 or g.2651.peg.963 | -
Glutamine-Fructose-6-Phosphate Transaminase | D-Fructose 6-phosphate + L-glutamine -> D-Glucosamine 6-phosphate + L-glutamate(1-) | cytosol | 2.6.1.16 | g.2651.peg.1395 or g.2651.peg.2888 | -
UDP-N-Acetylglucosamine Diphosphorylase | N-Acetyl-D-glucosamine 1-phosphate + H+ + UTP -> Diphosphate + UDP-N-acetyl-alpha-D-glucosamine(2-) | cytosol | 2.7.7.23 | unknown gene | -
UDP-N-Acetylglucosamine 4-Epimerase | UDP-N-acetyl-alpha-D-glucosamine(2-) <-> UDP-N-acetyl-D-galactosamine(2-) | cytosol | 5.1.3.2, 5.1.3.7 | g.2651.peg.3549 or g.2651.peg.1323 | -
UDP-N-acetylglucosamine acyltransferase | (R)-3-Hydroxytetradecanoyl-[acyl-carrier protein] + UDP-N-acetyl-alpha-D-glucosamine(2-) <-> acyl carrier protein + UDP-3-O-(3-hydroxytetradecanoyl)-N-acetylglucosamine | cytosol | 2.3.1.129 | g.2651.peg.2477 or g.2651.peg.3122 or g.2651.peg.4380 or g.2651.peg.3124 | -
UDP-N-acetylglucosamine 1-carboxyvinyltransferase (EC 2.5.1.7) | Phosphoenolpyruvate + UDP-N-acetyl-alpha-D-glucosamine(2-) <-> phosphate + UDP-N-acetyl-3-O-(1-carboxyvinyl)-D-glucosamine | cytosol | 2.5.1.7 | g.2651.peg.2564 or g.2651.peg.4406 | -

Genes: g.2651.peg.2354, g.2651.peg.4353, g.2651.peg.1226, g.2651.peg.963, g.2651.peg.1395, g.2651.peg.2888, g.2651.peg.3549, g.2651.peg.1323, g.2651.peg.2477, g.2651.peg.3122, g.2651.peg.4380, g.2651.peg.3124, g.2651.peg.2564, g.2651.peg.4406

Subsystem: Aminosugar metabolism